Valine degradation in Homo sapiens
Subsystem of S1SBMLmodel (MolecularBioinformatics/NAD-GSMM), a genome-scale metabolic model of Homo sapiens. It holds 6 reactions and 10 genes.

- 2-Oxoglutarate + L-Valine <=> 3-Methyl-2-oxobutanoic acid + L-Glutamate in the unknownCompartment2. VALTAm L-Valine + 2-Oxoglutarate --> 3-Methyl-2-oxobutanoicacid + L-Glutamate (EC 2.6.1.42), encoded by BCAT2.
- 3-Methyl-2-oxobutanoic acid + CoA + NAD => CO2 + 2-Methylpropanoyl-CoA + NADH in the unknownCompartment2. OIVD2m NAD+ + CoA + 3-Methyl-2-oxobutanoicacid -> NADH + CO2 + 2-Methylpropanoyl-CoA (EC 1.2.4.4, 2.3.1.168, 1.8.1.4), encoded by BCKDHA and BCKDHB and DBT and DLD.
- 2-Methylpropanoyl-CoA + Ubiquinone => 2-Methylprop-2-enoyl-CoA + Ubiquinol in the unknownCompartment2. r0560 2-Methylpropanoyl-CoA + Q --> 2-Methylprop-2-enoyl-CoA + QH2 (EC 1.3.8.1), encoded by ACADS.
- 2-Methylprop-2-enoyl-CoA + H2O <=> (S)-3-Hydroxyisobutyryl-CoA in the unknownCompartment2. ECOAH12m 2-Methylprop-2-enoyl-CoA + H2O --> (S)-3-Hydroxyisobutyryl-CoA (EC 4.2.1.17), encoded by ECHS1.
- (S)-3-Hydroxyisobutyryl-CoA + H2O <=> 3-Hydroxy-2-methylpropanoate + CoA + H in the unknownCompartment2. 3HBCOAHLm (S)-3-Hydroxyisobutyryl-CoA + H2O --> CoA + (S)-3-Hydroxyisobutyrate (EC 3.2.1.4), encoded by HIBCH.
- 3-Hydroxy-2-methylpropanoate + NAD <=> 2-Methyl-3-oxopropanoate + H + NADH in the unknownCompartment2. HIBDm (S)-3-Hydroxyisobutyrate + NAD+ --> (S)-Methylmalonatesemialdehyde + NADH + H+ (EC 1.1.1.31, 1.1.1.35), encoded by HIBADH or HADH.